One subsystem of Lactobacillus brevis ATCC 367 (princebaban11-AxcGod/Cognibiota_Insilico), a genome-scale metabolic model of Levilactobacillus brevis ATCC 367: 3 reactions and 4 genes.
The model file names no subsystems; reactions are grouped by the subsystem or pathway that their identifiers have in BiGG, VMH, KEGG or MetaCyc, so a group may be only a fragment of its pathway.

1. UDP-N-acetyl-D-glucosamine 2-epimerase (Hydrolysis), EC 3.2.1.183, 5.1.3.14, 5.1.3.7
   Water + UDP-N-acetyl-alpha-D-glucosamine(2-) <=> N-acetyl-D-mannosamine + Proton + UDP  (cytosol)
   Genes: 387344.13.peg.1479

2. UDP-N-acetylglucosamine 1-carboxyvinyltransferase (EC 2.5.1.7)
   Phosphoenolpyruvate + UDP-N-acetyl-alpha-D-glucosamine(2-) <=> Hydrogenphosphate + UDP-N-acetyl-3-O-(1-carboxyvinyl)-D-glucosamine  (cytosol)
   Genes: 387344.13.peg.1209 or 387344.13.peg.485

3. Beta-1,4-N-acetylmannosaminyltransferase
   UDP-N-acetyl-D-mannosamine + Undecaprenyl diphospho-N-acetyl-glucosamine <=> N-Acetyl-beta-D-mannosaminyl-1,4-N-acetyl-D- glucosaminyldiphosphoundecaprenol + Proton + UDP  (cytosol)
   Genes: 387344.13.peg.522

Genes: 387344.13.peg.1479, 387344.13.peg.1209, 387344.13.peg.485, 387344.13.peg.522

Subsystem: Aminosugar metabolism